Glycolysis/gluconeogenesis in Rikenellaceae nov ERR2221110
Subsystem of AGORA2 Rikenellaceae nov ERR2221110, a genome-scale metabolic model of Rikenellaceae nov ERR2221110, version 2.01. It holds 21 reactions and 17 genes.

1. alcohol dehydrogenase (ethanol), EC 1.1.1.1, 1.1.1.71
   Ethanol + NAD+ ⇌ Acetaldehyde + H+ + NADH  (cytosol)
   Genes: ERR2221110.contigs.RAST.CDS.1740

2. Aldehyde Dehydrogenase (Acetaldehyde, NAD), EC 1.2.1.3, 1.2.1.5
   Acetaldehyde + H2O + NAD+ → Acetate + 2 H+ + NADH  (cytosol)
   Genes: ERR2221110.contigs.RAST.CDS.576

3. Acetyl Coenzyme A Synthetase, EC 6.2.1.1
   Acetate + ATP + CoA → Acetyl-CoA + AMP + Diphosphate  (cytosol)

4. Enolase, EC 4.2.1.11
   D-Glycerate 2-phosphate ⇌ H2O + Phosphoenolpyruvate  (cytosol)
   Genes: ERR2221110.contigs.RAST.CDS.786

5. Hexokinase (D-Glucose:ATP), EC 2.7.1.1, 2.7.1.2
   ATP + D-glucose → ADP + D-Glucose 6-phosphate + H+  (cytosol)
   Genes: ERR2221110.contigs.RAST.CDS.363

6. alpha-D-Glucose 6-phosphate ketol-isomerase, EC 5.3.1.9
   D-Glucose 6-phosphate ⇌ beta-D-glucose 6-phosphate  (cytosol)
   Genes: ERR2221110.contigs.RAST.CDS.122

7. beta-D-Glucose 6-phosphate ketol-isomerase, EC 5.3.1.9
   beta-D-glucose 6-phosphate ⇌ D-Fructose 6-phosphate  (cytosol)
   Genes: ERR2221110.contigs.RAST.CDS.122

8. Phosphofructokinase, EC 2.7.1.11
   ATP + D-Fructose 6-phosphate → ADP + D-Fructose 1,6-bisphosphate + H+  (cytosol)
   Genes: ERR2221110.contigs.RAST.CDS.1286 or ERR2221110.contigs.RAST.CDS.1683

9. Fructose-Bisphosphate Aldolase, EC 4.1.2.13
   D-Fructose 1,6-bisphosphate ⇌ Dihydroxyacetone phosphate + Glyceraldehyde 3-phosphate  (cytosol)
   Genes: ERR2221110.contigs.RAST.CDS.1650

10. Triose-Phosphate Isomerase, EC 5.3.1.1
   Dihydroxyacetone phosphate ⇌ Glyceraldehyde 3-phosphate  (cytosol)
   Genes: ERR2221110.contigs.RAST.CDS.1979

11. Glyceraldehyde-3-Phosphate Dehydrogenase, EC 1.2.1.12, 1.2.1.59
   Glyceraldehyde 3-phosphate + NAD+ + phosphate ⇌ 3-Phospho-D-glyceroyl phosphate + H+ + NADH  (cytosol)
   Genes: ERR2221110.contigs.RAST.CDS.1523

12. Phosphoglycerate Kinase, EC 2.7.2.3
   3-Phospho-D-glycerate + ATP ⇌ 3-Phospho-D-glyceroyl phosphate + ADP  (cytosol)
   Genes: ERR2221110.contigs.RAST.CDS.1473

13. Fructose-Bisphosphatase, EC 3.1.3.11
   D-Fructose 1,6-bisphosphate + H2O → D-Fructose 6-phosphate + phosphate  (cytosol)
   Genes: ERR2221110.contigs.RAST.CDS.448

14. Glucose-6-Phosphate Isomerase, EC 5.3.1.9
   D-Glucose 6-phosphate ⇌ D-Fructose 6-phosphate  (cytosol)
   Genes: ERR2221110.contigs.RAST.CDS.122

15. Phosphoglucomutase, EC 5.4.2.2, 5.4.2.5, 5.4.2.8
   D-Glucose 1-phosphate ⇌ D-Glucose 6-phosphate  (cytosol)
   Genes: ERR2221110.contigs.RAST.CDS.1791

16. ATPD-glucose 6-phosphotransferase, EC 2.7.1.1
   ATP + beta D-glucose → ADP + beta-D-glucose 6-phosphate + H+  (cytosol)
   Genes: ERR2221110.contigs.RAST.CDS.363

17. pyruvate dehydrogenase (dihydrolipoamide dehydrogenase), EC 1.8.1.4
   dihydrolipoamide + NAD+ → H+ + lipoamide + NADH  (cytosol)
   Genes: ERR2221110.contigs.RAST.CDS.1781 or ERR2221110.contigs.RAST.CDS.1781

18. Phosphofructokinase, EC 2.7.1.11
   ATP + D-Tagatose 6-phosphate → ADP + H+ + D-Tagatose 1,6-biphosphate  (cytosol)
   Genes: ERR2221110.contigs.RAST.CDS.1683 or ERR2221110.contigs.RAST.CDS.1286

19. Phosphoglycerate Mutase, EC 5.4.2.1, 5.4.2.11, 5.4.2.12
   D-Glycerate 2-phosphate ⇌ 3-Phospho-D-glycerate  (cytosol)
   Genes: ERR2221110.contigs.RAST.CDS.486 or ERR2221110.contigs.RAST.CDS.1816

20. Pyruvate,phosphate dikinase., EC 2.7.9.1
   ATP + phosphate + Pyruvate → AMP + H+ + Phosphoenolpyruvate + Diphosphate  (cytosol)
   Genes: ERR2221110.contigs.RAST.CDS.426

21. D-Glyceraldehyde:NAD+ Oxidoreductase Ec:1.2.1.3
   D-Glyceraldehyde + H2O + NAD+ ⇌ D-glycerate + 2 H+ + NADH  (cytosol)
   Genes: ERR2221110.contigs.RAST.CDS.576

Genes: ERR2221110.contigs.RAST.CDS.1740, ERR2221110.contigs.RAST.CDS.576, ERR2221110.contigs.RAST.CDS.786, ERR2221110.contigs.RAST.CDS.1650, ERR2221110.contigs.RAST.CDS.448, ERR2221110.contigs.RAST.CDS.122, ERR2221110.contigs.RAST.CDS.1523, ERR2221110.contigs.RAST.CDS.363, ERR2221110.contigs.RAST.CDS.1781, ERR2221110.contigs.RAST.CDS.1286, ERR2221110.contigs.RAST.CDS.1683, ERR2221110.contigs.RAST.CDS.1473, ERR2221110.contigs.RAST.CDS.486, ERR2221110.contigs.RAST.CDS.1816, ERR2221110.contigs.RAST.CDS.1791, ERR2221110.contigs.RAST.CDS.426, ERR2221110.contigs.RAST.CDS.1979